model_updatedBiggDatabase (BioSystemsUM/bit-analysis): genome-scale metabolic model of an organism or community that the file does not name
File model_Mtuberculosis_selected_restritive.xml in the GitHub repository BioSystemsUM/bit-analysis.

The model has 750 reactions, 856 metabolites and 529 genes. Metabolites by compartment: cytosol 755, periplasm 85, extracellular space 4, thylakoid 4, thylakoid membrane 2, cytosolic membrane 2, lysosome 2, cytochrome complex 2.
The model file names no subsystems; reactions are grouped by the subsystem or pathway that their identifiers have in BiGG, VMH, KEGG or MetaCyc, so a group may be only a fragment of its pathway.

Subsystems (reactions, genes):
- Reactions with no subsystem: 655, 480
- Transport: 94, 71
- Porphyrin and chlorophyll metabolism: 1, 1